pairedModel_1A01_Kbase.sbml_C1R06_Kbase (ashi198/FBA_analysis): Reactions with no subsystem (part 15 of 16)
Organism: an organism or community that the file does not name
2210 reactions.

1937. Prephenate NAD plus oxidoreductasedecarboxylating (C1R06_Kbase.sbml_R_rxn01268_c0)
   NAD + Prephenate -> CO2 + NADH + p hydroxyphenylpyruvate  (cytosol_0)
   Note: PROTEIN_ASSOCIATION:(C1R06.fsa_assembly.RAST.CDS.1355 or C1R06.fsa_assembly.RAST.CDS.1355)

1938. Prephenate NADP plus oxidoreductasedecarboxylating (C1R06_Kbase.sbml_R_rxn01269_c0)
   NADP + Prephenate -> CO2 + NADPH + p hydroxyphenylpyruvate  (cytosol_0)
   Note: PROTEIN_ASSOCIATION:C1R06.fsa_assembly.RAST.CDS.1355

1939. chorismate pyruvate lyase 4 hydroxybenzoate forming (C1R06_Kbase.sbml_R_rxn00966_c0)
   Chorismate -> Pyruvate + 4 Hydroxybenzoate  (cytosol_0)
   Note: PROTEIN_ASSOCIATION:C1R06.fsa_assembly.RAST.CDS.4139

1940. solanesyl diphosphate 4 hydroxybenzoate nonaprenyltransferase (C1R06_Kbase.sbml_R_rxn05034_c0)
   4 Hydroxybenzoate + Solanesyl diphosphate -> PPi + H plus + Nonaprenyl 4 hydroxybenzoate  (cytosol_0)
   Note: PROTEIN_ASSOCIATION:C1R06.fsa_assembly.RAST.CDS.4138

1941. chorismate pyruvate lyase amino accepting anthranilate forming (C1R06_Kbase.sbml_R_rxn00726_c0)
   NH3 + Chorismate -> H plus + H2O + Pyruvate + Anthranilate  (cytosol_0)
   Note: PROTEIN_ASSOCIATION:(C1R06.fsa_assembly.RAST.CDS.1261 and C1R06.fsa_assembly.RAST.CDS.1275)

1942. chorismate hydroxymutase (C1R06_Kbase.sbml_R_rxn01258_c0)
   Chorismate -> Isochorismate  (cytosol_0)
   Note: PROTEIN_ASSOCIATION:Unknown

1943. Isochorismate pyruvate hydrolase (C1R06_Kbase.sbml_R_rxn02177_c0)
   H2O + Isochorismate -> Pyruvate + 2 3 Dihydroxy 2 3 dihydrobenzoate  (cytosol_0)
   Note: PROTEIN_ASSOCIATION:(C1R06.fsa_assembly.RAST.CDS.1281 or C1R06.fsa_assembly.RAST.CDS.1927 or C1R06.fsa_assembly.RAST.CDS.2689)

1944. CDP phosphohydrolase (C1R06_Kbase.sbml_R_rxn00366_c0)
   CDP + H2O -> 2 H plus + Phosphate + CMP  (cytosol_0)
   Note: PROTEIN_ASSOCIATION:C1R06.fsa_assembly.RAST.CDS.1377

1945. 3 indol 3 ylpyruvate ferredoxin oxidoreductase decarboxylating CoA indole acetylating (C1R06_Kbase.sbml_R_rxn07193_c0)
   CoA + Oxidizedferredoxin + Indolepyruvate <-> CO2 + Reducedferredoxin + S 2 Indol 3 ylacetyl CoA  (cytosol_0)
   Note: PROTEIN_ASSOCIATION:C1R06.fsa_assembly.RAST.CDS.2451

1946. Ferredoxin NADP plus oxidoreductase (C1R06_Kbase.sbml_R_rxn14159_c0)
   NADPH + 2 Oxidizedferredoxin -> H plus + NADP + 2 Reducedferredoxin  (cytosol_0)
   Note: PROTEIN_ASSOCIATION:C1R06.fsa_assembly.RAST.CDS.3275

1947. Nicotinate nucleotide dimethylbenzimidazole phospho D ribosyltransferase (C1R06_Kbase.sbml_R_rxn02897_c0)
   Nicotinate ribonucleotide + Dimethylbenzimidazole -> H plus + Niacin + alpha Ribazole 5 phosphate  (cytosol_0)
   Note: PROTEIN_ASSOCIATION:Unknown

1948. R04594 (C1R06_Kbase.sbml_R_rxn03150_c0)
   H2O + alpha Ribazole 5 phosphate -> Phosphate + alpha Ribazole  (cytosol_0)
   Note: PROTEIN_ASSOCIATION:Unknown

1949. R05223 (C1R06_Kbase.sbml_R_rxn03538_c0)
   Adenosylcobinamide GDP + alpha Ribazole -> H plus + GMP + Calomide  (cytosol_0)
   Note: PROTEIN_ASSOCIATION:Unknown

1950. glycerone phosphate phosphate lyase methylglyoxal forming (C1R06_Kbase.sbml_R_rxn00748_c0)
   Glycerone phosphate -> Phosphate + 2 Oxopropanal  (cytosol_0)
   Note: PROTEIN_ASSOCIATION:C1R06.fsa_assembly.RAST.CDS.352

1951. Glycerone phosphate phosphohydrolase (C1R06_Kbase.sbml_R_rxn00743_c0)
   H2O + Glycerone phosphate -> Phosphate + Glycerone  (cytosol_0)
   Note: PROTEIN_ASSOCIATION:(C1R06.fsa_assembly.RAST.CDS.3392 or C1R06.fsa_assembly.RAST.CDS.3256 or C1R06.fsa_assembly.RAST.CDS.542 or C1R06.fsa_assembly.RAST.CDS.578)

1952. D Glyceraldehyde NAD plus oxidoreductase (C1R06_Kbase.sbml_R_rxn01286_c0)
   H2O + NAD + D Glyceraldehyde -> 2 H plus + NADH + Glycerate  (cytosol_0)
   Note: PROTEIN_ASSOCIATION:(C1R06.fsa_assembly.RAST.CDS.1702 or C1R06.fsa_assembly.RAST.CDS.2357 or C1R06.fsa_assembly.RAST.CDS.2922 or C1R06.fsa_assembly.RAST.CDS.1504 or C1R06.fsa_assembly.RAST.CDS.2120 or C1R06.fsa_assembly.RAST.CDS.1530 or C1R06.fsa_assembly.RAST.CDS.229 or C1R06.fsa_assembly.RAST.CDS.3074 or C1R06.fsa_assembly.RAST.CDS.3133)

1953. Glycolate oxidase (C1R06_Kbase.sbml_R_rxn08657_c0)
   2 Demethylmenaquinone 8 + Glycolate -> 2 Demethylmenaquinol 8 + Glyoxalate  (cytosol_0)
   Note: PROTEIN_ASSOCIATION:(C1R06.fsa_assembly.RAST.CDS.2381 and C1R06.fsa_assembly.RAST.CDS.2380 and C1R06.fsa_assembly.RAST.CDS.2382)

1954. Succinyl CoA 2 3 4 5 tetrahydropyridine 2 6 dicarboxylate N succinyltransferase (C1R06_Kbase.sbml_R_rxn03031_c0)
   H2O + Succinyl CoA + tetrahydrodipicolinate -> CoA + N Succinyl L 2 amino 6 oxopimelate  (cytosol_0)
   Note: PROTEIN_ASSOCIATION:C1R06.fsa_assembly.RAST.CDS.77

1955. 3 methylbutanoyl CoA enzyme N6 dihydrolipoyllysine S 3 methylbutanoyltransferase (C1R06_Kbase.sbml_R_rxn06586_c0)
   Dihydrolipoamide + Isovaleryl CoA <-> CoA + S 3 Methylbutanoyl dihydrolipoamide E  (cytosol_0)
   Note: PROTEIN_ASSOCIATION:C1R06.fsa_assembly.RAST.CDS.3917

1956. S 2 methylbutanoyl CoA enzyme N6 dihydrolipoyllysine S 2 methylbutanoyltransferase (C1R06_Kbase.sbml_R_rxn06335_c0)
   2 Methylbutyryl CoA + Dihydrolipoamide <-> CoA + S 2 Methylbutanoyl dihydrolipoamide E  (cytosol_0)
   Note: PROTEIN_ASSOCIATION:C1R06.fsa_assembly.RAST.CDS.3917

1957. 2 methylpropanoyl CoA enzyme N6 dihydrolipoyllysine S 2 methylpropanoyltransferase (C1R06_Kbase.sbml_R_rxn01925_c0)
   Dihydrolipoamide + Isobutyryl CoA <-> S 2 Methylpropionyl dihydrolipoamide + CoA  (cytosol_0)
   Note: PROTEIN_ASSOCIATION:C1R06.fsa_assembly.RAST.CDS.3917

1958. acetyl CoA enzyme N6 dihydrolipoyllysine S acetyltransferase (C1R06_Kbase.sbml_R_rxn01871_c0)
   CoA + S Acetyldihydrolipoamide -> Acetyl CoA + Dihydrolipoamide  (cytosol_0)
   Note: PROTEIN_ASSOCIATION:C1R06.fsa_assembly.RAST.CDS.563

1959. S 3 Hydroxybutanoyl CoA 3 epimerase (C1R06_Kbase.sbml_R_rxn02345_c0)
   S 3 Hydroxybutyryl CoA <-> R 3 Hydroxybutanoyl CoA  (cytosol_0)
   Note: PROTEIN_ASSOCIATION:(C1R06.fsa_assembly.RAST.CDS.104 or C1R06.fsa_assembly.RAST.CDS.3057 or C1R06.fsa_assembly.RAST.CDS.244)

1960. isocitrate glyoxylate lyase succinate forming (C1R06_Kbase.sbml_R_rxn00336_c0)
   Isocitrate -> Succinate + Glyoxalate  (cytosol_0)
   Note: PROTEIN_ASSOCIATION:(C1R06.fsa_assembly.RAST.CDS.606 or C1R06.fsa_assembly.RAST.CDS.610)

1961. 2 Phospho D glycerate 2 3 phosphomutase (C1R06_Kbase.sbml_R_rxn01106_c0)
   2 Phospho D glycerate <-> 3 Phosphoglycerate  (cytosol_0)
   Note: PROTEIN_ASSOCIATION:C1R06.fsa_assembly.RAST.CDS.1374

1962. ATP 3 phospho D glycerate 1 phosphotransferase (C1R06_Kbase.sbml_R_rxn01100_c0)
   ATP + 3 Phosphoglycerate <-> ADP + 1 3 Bisphospho D glycerate  (cytosol_0)
   Note: PROTEIN_ASSOCIATION:C1R06.fsa_assembly.RAST.CDS.1959

1963. 3 Phospho D glyceroyl phosphate phosphohydrolase (C1R06_Kbase.sbml_R_rxn01103_c0)
   H2O + 1 3 Bisphospho D glycerate -> H plus + Phosphate + 3 Phosphoglycerate  (cytosol_0)
   Note: PROTEIN_ASSOCIATION:(C1R06.fsa_assembly.RAST.CDS.2156 or C1R06.fsa_assembly.RAST.CDS.2626)

1964. NADPH NAD plus oxidoreductase (C1R06_Kbase.sbml_R_rxn00083_c0)
   NADPH + NAD -> NADP + NADH  (cytosol_0)
   Note: PROTEIN_ASSOCIATION:C1R06.fsa_assembly.RAST.CDS.2865

1965. ATP Sedoheptulose 7 phosphate 1 phosphotransferase (C1R06_Kbase.sbml_R_rxn01343_c0)
   ATP + Sedoheptulose7 phosphate -> H plus + ADP + Sedoheptulose 1 7 bisphosphate  (cytosol_0)
   Note: PROTEIN_ASSOCIATION:C1R06.fsa_assembly.RAST.CDS.1402

1966. FACOAL160ISO (C1R06_Kbase.sbml_R_rxn05250_c0)
   ATP + CoA + fa6 -> PPi + AMP + fa6coa  (cytosol_0)
   Note: PROTEIN_ASSOCIATION:(C1R06.fsa_assembly.RAST.CDS.252 or C1R06.fsa_assembly.RAST.CDS.238 or C1R06.fsa_assembly.RAST.CDS.338 or C1R06.fsa_assembly.RAST.CDS.2556 or C1R06.fsa_assembly.RAST.CDS.108)

1967. trans 4 Hydroxy L proline 2 epimerase (C1R06_Kbase.sbml_R_rxn02360_c0)
   trans 4 Hydroxy L proline <-> cis 4 Hydroxy D proline  (cytosol_0)
   Note: PROTEIN_ASSOCIATION:C1R06.fsa_assembly.RAST.CDS.2069

1968. ATP 2 deoxy 5 hydroxymethylcytidine 5 diphosphate phosphotransferase (C1R06_Kbase.sbml_R_rxn00107_c0)
   ATP + 2 Deoxy 5 hydroxymethylcytidine 5 diphosphate -> ADP + 2 Deoxy 5 hydroxymethylcytidine 5 triphosphate  (cytosol_0)
   Note: PROTEIN_ASSOCIATION:C1R06.fsa_assembly.RAST.CDS.3613

1969. 2 Deoxycytidine 5 monophosphate phosphohydrolase (C1R06_Kbase.sbml_R_rxn01218_c0)
   H2O + dCMP -> Phosphate + Deoxycytidine  (cytosol_0)
   Note: PROTEIN_ASSOCIATION:(C1R06.fsa_assembly.RAST.CDS.2798 or C1R06.fsa_assembly.RAST.CDS.1108 or (C1R06.fsa_assembly.RAST.CDS.3512 or C1R06.fsa_assembly.RAST.CDS.1108))

1970. 3R 3 Hydroxybutanoyl acyl carrier protein hydro lyase (C1R06_Kbase.sbml_R_rxn05334_c0)
   R 3 Hydroxyoctanoyl acyl carrier protein <-> H2O + 2E Octenoyl acp  (cytosol_0)
   Note: PROTEIN_ASSOCIATION:(C1R06.fsa_assembly.RAST.CDS.178 or C1R06.fsa_assembly.RAST.CDS.1119)

1971. 12 methyl 3 hydroxy tetra decanoyl ACP hydro lyase (C1R06_Kbase.sbml_R_rxn05377_c0)
   12 methyl 3 hydroxy tetra decanoyl ACP <-> H2O + 12 methyl trans tetra dec 2 enoyl ACP  (cytosol_0)
   Note: PROTEIN_ASSOCIATION:C1R06.fsa_assembly.RAST.CDS.178

1972. Lactose galactohydrolase (C1R06_Kbase.sbml_R_rxn00816_c0)
   H2O + LACT <-> D Glucose + Galactose  (cytosol_0)
   Note: PROTEIN_ASSOCIATION:C1R06.fsa_assembly.RAST.CDS.2748

1973. P1 P5 bis5 adenosylpentaphosphate nucleotidohydrolase ATP forming (C1R06_Kbase.sbml_R_rxn08137_c0)
   H2O + Bis5 adenosyl pentaphosphate <-> ATP + ADP  (cytosol_0)
   Note: PROTEIN_ASSOCIATION:C1R06.fsa_assembly.RAST.CDS.1247

1974. diphosphate phosphohydrolase (C1R06_Kbase.sbml_R_rxn00001_c0)
   PPi + H2O -> H plus + 2 Phosphate  (cytosol_0)
   Note: PROTEIN_ASSOCIATION:C1R06.fsa_assembly.RAST.CDS.2468

1975. 8 methyl 3 hydroxy decanoyl ACP hydro lyase (C1R06_Kbase.sbml_R_rxn05369_c0)
   8 methyl 3 hydroxy decanoyl ACP <-> H2O + 8 methyl trans dec 2 enoyl ACP  (cytosol_0)
   Note: PROTEIN_ASSOCIATION:C1R06.fsa_assembly.RAST.CDS.178

1976. R01647 (C1R06_Kbase.sbml_R_rxn01203_c0)
   2 4 Dihydroxyhept 2 enedioate -> Pyruvate + 4 Oxobutanoate  (cytosol_0)
   Note: PROTEIN_ASSOCIATION:C1R06.fsa_assembly.RAST.CDS.789

1977. Succinate semialdehyde NADP plus oxidoreductase (C1R06_Kbase.sbml_R_rxn00509_c0)
   H2O + NADP + 4 Oxobutanoate -> 2 H plus + NADPH + Succinate  (cytosol_0)
   Note: PROTEIN_ASSOCIATION:(C1R06.fsa_assembly.RAST.CDS.3076 or C1R06.fsa_assembly.RAST.CDS.2364 or C1R06.fsa_assembly.RAST.CDS.1859 or C1R06.fsa_assembly.RAST.CDS.2230 or C1R06.fsa_assembly.RAST.CDS.756 or C1R06.fsa_assembly.RAST.CDS.3078 or C1R06.fsa_assembly.RAST.CDS.3077)

1978. diacylglycerol kinase n C14 1 (C1R06_Kbase.sbml_R_rxn08296_c0)
   ATP + 1 2 Diacyl sn glycerol ditetradec 7 enoyl -> ADP + 1 2 ditetradec 7 enoyl sn glycerol 3 phosphate  (cytosol_0)
   Note: PROTEIN_ASSOCIATION:(C1R06.fsa_assembly.RAST.CDS.3298 or C1R06.fsa_assembly.RAST.CDS.2280)

1979. XTP pyrophosphohydrolase (C1R06_Kbase.sbml_R_rxn01962_c0)
   H2O + XTP -> PPi + 2 H plus + XMP  (cytosol_0)
   Note: PROTEIN_ASSOCIATION:C1R06.fsa_assembly.RAST.CDS.1933

1980. Xanthosine 5 phosphate phosphohydrolase (C1R06_Kbase.sbml_R_rxn01961_c0)
   H2O + XMP -> Phosphate + Xanthosine  (cytosol_0)
   Note: PROTEIN_ASSOCIATION:(C1R06.fsa_assembly.RAST.CDS.2798 or C1R06.fsa_assembly.RAST.CDS.1108 or (C1R06.fsa_assembly.RAST.CDS.1108 or C1R06.fsa_assembly.RAST.CDS.3512))

1981. anteisoheptadecanoyl Diacylglycerol kinase (C1R06_Kbase.sbml_R_rxn10254_c0)
   ATP + 1 2 Dianteisoheptadecanoyl sn glycerol <-> ADP + 1 2 dianteisoheptadecanoyl sn glycerol 3 phosphate  (cytosol_0)
   Note: PROTEIN_ASSOCIATION:(C1R06.fsa_assembly.RAST.CDS.2280 or C1R06.fsa_assembly.RAST.CDS.3298)

1982. Pyridoxamine 5 phosphate oxygen oxidoreductase deaminating (C1R06_Kbase.sbml_R_rxn00208_c0)
   H2O + O2 + Pyridoxamine phosphate -> NH3 + H2O2 + Pyridoxal phosphate  (cytosol_0)
   Note: PROTEIN_ASSOCIATION:C1R06.fsa_assembly.RAST.CDS.64

1983. 5 methyl 3 hydroxy hexanoyl ACP hydro lyase (C1R06_Kbase.sbml_R_rxn05386_c0)
   5 methyl 3 hydroxy hexanoyl ACP <-> H2O + 5 methyl trans hex 2 enoyl ACP  (cytosol_0)
   Note: PROTEIN_ASSOCIATION:(C1R06.fsa_assembly.RAST.CDS.178 or C1R06.fsa_assembly.RAST.CDS.1119)

1984. glutarate semialdehyde NAD plus oxidoreductase (C1R06_Kbase.sbml_R_rxn01729_c0)
   H2O + NAD + 5 Oxopentanoate -> 2 H plus + NADH + Glutarate  (cytosol_0)
   Note: PROTEIN_ASSOCIATION:(C1R06.fsa_assembly.RAST.CDS.2385 or C1R06.fsa_assembly.RAST.CDS.955)

1985. ATP shikimate 3 phosphotransferase (C1R06_Kbase.sbml_R_rxn01739_c0)
   ATP + Shikimate -> H plus + ADP + 3 phosphoshikimate  (cytosol_0)
   Note: PROTEIN_ASSOCIATION:C1R06.fsa_assembly.RAST.CDS.2005

1986. guanosine 3 5 bisdiphosphate 3 diphosphohydrolase (C1R06_Kbase.sbml_R_rxn00242_c0)
   H2O + Guanosine 3 5 bisdiphosphate -> PPi + GDP  (cytosol_0)
   Note: PROTEIN_ASSOCIATION:C1R06.fsa_assembly.RAST.CDS.3406

1987. 7 methyl 3 hydroxy octanoyl ACP hydro lyase (C1R06_Kbase.sbml_R_rxn05390_c0)
   7 methyl 3 hydroxy octanoyl ACP <-> H2O + 7 methyl trans oct 2 enoyl ACP  (cytosol_0)
   Note: PROTEIN_ASSOCIATION:(C1R06.fsa_assembly.RAST.CDS.178 or C1R06.fsa_assembly.RAST.CDS.1119)

1988. 1D myo Inositol 1 phosphate phosphohydrolase (C1R06_Kbase.sbml_R_rxn00881_c0)
   H2O + Inositol 1 phosphate -> Phosphate + L Inositol  (cytosol_0)
   Note: PROTEIN_ASSOCIATION:C1R06.fsa_assembly.RAST.CDS.3624

1989. L Histidinol phosphate phosphohydrolase (C1R06_Kbase.sbml_R_rxn02160_c0)
   H2O + L histidinol phosphate -> Phosphate + L Histidinol  (cytosol_0)
   Note: PROTEIN_ASSOCIATION:(C1R06.fsa_assembly.RAST.CDS.290 or C1R06.fsa_assembly.RAST.CDS.2490)

1990. ATP L selenomethione S adenosyltransferase (C1R06_Kbase.sbml_R_rxn03264_c0)
   ATP + H2O + Selenomethionine -> PPi + H plus + Phosphate + Se Adenosylselenomethionine  (cytosol_0)
   Note: PROTEIN_ASSOCIATION:C1R06.fsa_assembly.RAST.CDS.1955

1991. 3R 3 Hydroxybutanoyl acyl carrier protein hydro lyase (C1R06_Kbase.sbml_R_rxn05329_c0)
   R 3 Hydroxybutanoyl acyl carrier protein <-> H2O + But 2 enoyl acyl carrier protein  (cytosol_0)
   Note: PROTEIN_ASSOCIATION:(C1R06.fsa_assembly.RAST.CDS.1119 or C1R06.fsa_assembly.RAST.CDS.178)

1992. 3 hydroxyacyl acyl carrier protein dehydratase n C4 0 (C1R06_Kbase.sbml_R_rxn07981_c0)
   R 3 Hydroxyacyl acyl carrier protein <-> H2O + But 2 enoyl acyl carrier protein  (cytosol_0)
   Note: PROTEIN_ASSOCIATION:C1R06.fsa_assembly.RAST.CDS.178

1993. methionyl aminopeptidase (C1R06_Kbase.sbml_R_rxn12638_c0)
   H2O + gly pro L -> Glycine + L Proline  (cytosol_0)
   Note: PROTEIN_ASSOCIATION:(C1R06.fsa_assembly.RAST.CDS.1130 or C1R06.fsa_assembly.RAST.CDS.3662 or (C1R06.fsa_assembly.RAST.CDS.3952 or C1R06.fsa_assembly.RAST.CDS.3770) or C1R06.fsa_assembly.RAST.CDS.2761)

1994. FACOAL150anteiso (C1R06_Kbase.sbml_R_rxn05248_c0)
   ATP + CoA + fa4 -> PPi + AMP + fa4coa  (cytosol_0)
   Note: PROTEIN_ASSOCIATION:(C1R06.fsa_assembly.RAST.CDS.252 or C1R06.fsa_assembly.RAST.CDS.238 or C1R06.fsa_assembly.RAST.CDS.338 or C1R06.fsa_assembly.RAST.CDS.2556 or C1R06.fsa_assembly.RAST.CDS.108)

1995. N Acetyl D glucosamineanhydrousN Acetylmuramyl tetrapeptide beta 1 4 N acetylglucosaminidase (C1R06_Kbase.sbml_R_rxn08078_c0)
   H2O + N Acetyl D glucosamineanhydrousN Acetylmuramyl tetrapeptide <-> N Acetyl D glucosamine + 1 6 anhydrous N Acetylmuramyl tetrapeptide  (cytosol_0)
   Note: PROTEIN_ASSOCIATION:C1R06.fsa_assembly.RAST.CDS.2850

1996. anhydrous N Acetylmuramyl tetrapeptide amidase (C1R06_Kbase.sbml_R_rxn08124_c0)
   H2O + 1 6 anhydrous N Acetylmuramyl tetrapeptide <-> L alanine D glutamate meso 2 6 diaminoheptanedioate D alanine + 1 6 anhydrous N Acetylmuramate  (cytosol_0)
   Note: PROTEIN_ASSOCIATION:(C1R06.fsa_assembly.RAST.CDS.3634 or C1R06.fsa_assembly.RAST.CDS.1408)

1997. UDP N acetylmuramate L alanyl gamma D glutamyl meso diaminopimelate D alanine ligase (C1R06_Kbase.sbml_R_rxn09360_c0)
   ATP + UDP MurNAc + L alanine D glutamate meso 2 6 diaminoheptanedioate D alanine -> H plus + ADP + Phosphate + UDP N acetylmuramoyl L alanyl D gamma glutamyl meso 2 6 diaminopimelate D alanine  (cytosol_0)
   Note: PROTEIN_ASSOCIATION:C1R06.fsa_assembly.RAST.CDS.2466

1998. N Acetyl D glucosamineanhydrousN Acetylmuramyl tetrapeptide amidase periplasm (C1R06_Kbase.sbml_R_rxn08076_c0)
   H2O + N Acetyl D glucosamineanhydrousN Acetylmuramyl tetrapeptide <-> L alanine D glutamate meso 2 6 diaminoheptanedioate D alanine + N Acetyl D glucosamineanhydrousN Acetylmuramic acid  (cytosol_0)
   Note: PROTEIN_ASSOCIATION:(C1R06.fsa_assembly.RAST.CDS.3634 or C1R06.fsa_assembly.RAST.CDS.1408)

1999. N Acetyl D glucosamineanhydrousN Acetylmuramyl tripeptide amidase periplasm (C1R06_Kbase.sbml_R_rxn08073_c0)
   H2O + N Acetyl D glucosamineanhydrousN Acetylmuramyl tripeptide <-> L alanine D glutamate meso 2 6 diaminoheptanedioate + N Acetyl D glucosamineanhydrousN Acetylmuramic acid  (cytosol_0)
   Note: PROTEIN_ASSOCIATION:(C1R06.fsa_assembly.RAST.CDS.3634 or C1R06.fsa_assembly.RAST.CDS.1408)

2000. anhydrous N Acetylmuramyl tripeptide amidase (C1R06_Kbase.sbml_R_rxn08123_c0)
   H2O + 1 6 anhydrous N Acetylmuramyl tripeptide <-> 1 6 anhydrous N Acetylmuramate + L alanine D glutamate meso 2 6 diaminoheptanedioate  (cytosol_0)
   Note: PROTEIN_ASSOCIATION:(C1R06.fsa_assembly.RAST.CDS.3634 or C1R06.fsa_assembly.RAST.CDS.1408)

2001. 1 6 anhydrous N Acetylmuramate kinase (C1R06_Kbase.sbml_R_rxn08136_c0)
   ATP + H2O + 1 6 anhydrous N Acetylmuramate -> ADP + MurNAc 6 phosphate  (cytosol_0)
   Note: PROTEIN_ASSOCIATION:C1R06.fsa_assembly.RAST.CDS.3243

2002. GTP 7 8 8 9 dihydrolase diphosphate forming (C1R06_Kbase.sbml_R_rxn00300_c0)
   3 H2O + GTP -> PPi + 3 H plus + Formate + 2 5 Diamino 6 5 phosphoribosylamino 4 pyrimidineone  (cytosol_0)
   Note: PROTEIN_ASSOCIATION:(C1R06.fsa_assembly.RAST.CDS.2029 or C1R06.fsa_assembly.RAST.CDS.2021)

2003. lactate oxidation (C1R06_Kbase.sbml_R_rxn08792_c0)
   Ubiquinone 8 + L Lactate -> Pyruvate + Ubiquinol 8  (cytosol_0)
   Note: PROTEIN_ASSOCIATION:C1R06.fsa_assembly.RAST.CDS.3812

2004. sarcosine oxygen oxidoreductase demethylating (C1R06_Kbase.sbml_R_rxn00433_c0)
   H2O + O2 + Sarcosine -> Glycine + H2O2 + Formaldehyde  (cytosol_0)
   Note: PROTEIN_ASSOCIATION:(((C1R06.fsa_assembly.RAST.CDS.2073 or C1R06.fsa_assembly.RAST.CDS.1786 or C1R06.fsa_assembly.RAST.CDS.1497) and (C1R06.fsa_assembly.RAST.CDS.2071 or C1R06.fsa_assembly.RAST.CDS.1784 or C1R06.fsa_assembly.RAST.CDS.1495)) or C1R06.fsa_assembly.RAST.CDS.1494 or (C1R06.fsa_assembly.RAST.CDS.1496 or C1R06.fsa_assembly.RAST.CDS.1785))

2005. 3R 3 Hydroxypalmitoyl acyl carrier protein hydro lyase (C1R06_Kbase.sbml_R_rxn05335_c0)
   HMA <-> H2O + 2E Tetradecenoyl acp  (cytosol_0)
   Note: PROTEIN_ASSOCIATION:C1R06.fsa_assembly.RAST.CDS.178

2006. isopentadecanoyl Diacylglycerol kinase (C1R06_Kbase.sbml_R_rxn10256_c0)
   ATP + 1 2 Diisopentadecanoyl sn glycerol <-> ADP + 1 2 diisopentadecanoyl sn glycerol 3 phosphate  (cytosol_0)
   Note: PROTEIN_ASSOCIATION:(C1R06.fsa_assembly.RAST.CDS.2280 or C1R06.fsa_assembly.RAST.CDS.3298)

2007. sn Glycero 3 phosphocholine glycerophosphohydrolase (C1R06_Kbase.sbml_R_rxn00758_c0)
   H2O + Glycerophosphocholine -> H plus + Glycerol 3 phosphate + Choline  (cytosol_0)
   Note: PROTEIN_ASSOCIATION:C1R06.fsa_assembly.RAST.CDS.2488

2008. diacylglycerol kinase n C16 0 (C1R06_Kbase.sbml_R_rxn08297_c0)
   ATP + 1 2 Diacyl sn glycerol dihexadecanoyl -> ADP + 1 2 dihexadecanoyl sn glycerol 3 phosphate  (cytosol_0)
   Note: PROTEIN_ASSOCIATION:(C1R06.fsa_assembly.RAST.CDS.2280 or C1R06.fsa_assembly.RAST.CDS.3298)

2009. Undecaprenyl diphospho N acetylmuramoyl N acetylglucosamine (C1R06_Kbase.sbml_R_rxn03406_c0)
   ATP + NH3 + Undecaprenyl diphospho N acetylmuramoyl N acetylglucosamine L alanyl D glutamyl L lysyl D alanyl D alanine -> H plus + ADP + Phosphate + Undecaprenyl diphospho N acetylmuramoyl N acetylglucosamine L alanyl D glutaminyl L lysyl D alanyl D alanine  (cytosol_0)
   Note: PROTEIN_ASSOCIATION:C1R06.fsa_assembly.RAST.CDS.1367

2010. 5 aminolevulinate hydro lyase adding 5 aminolevulinate and cyclizing porphobilinogen forming (C1R06_Kbase.sbml_R_rxn00029_c0)
   2 5 Aminolevulinate -> H plus + 2 H2O + Porphobilinogen  (cytosol_0)
   Note: PROTEIN_ASSOCIATION:C1R06.fsa_assembly.RAST.CDS.929

2011. porphobilinogen 4 2 carboxyethyl 3 carboxymethylpyrrol 2 ylmethyltransferase hydrolysing (C1R06_Kbase.sbml_R_rxn00060_c0)
   H2O + 4 Porphobilinogen -> 4 NH3 + Hydroxymethylbilane  (cytosol_0)
   Note: PROTEIN_ASSOCIATION:C1R06.fsa_assembly.RAST.CDS.3521

2012. Hydroxymethylbilane hydro lyasecyclizing (C1R06_Kbase.sbml_R_rxn02264_c0)
   Hydroxymethylbilane <-> H2O + UroporphyrinogenIII  (cytosol_0)
   Note: PROTEIN_ASSOCIATION:C1R06.fsa_assembly.RAST.CDS.3520

2013. R tartrate hydro lyase oxaloacetate forming (C1R06_Kbase.sbml_R_rxn00245_c0)
   Tartrate -> H2O + Oxaloacetate  (cytosol_0)
   Note: PROTEIN_ASSOCIATION:(C1R06.fsa_assembly.RAST.CDS.3092 or C1R06.fsa_assembly.RAST.CDS.3093)

2014. 11 methyl 3 hydroxy dodecanoyl ACP hydro lyase (C1R06_Kbase.sbml_R_rxn05398_c0)
   11 methyl 3 hydroxy dodecanoyl ACP <-> H2O + 11 methyl trans dodec 2 enoyl ACP  (cytosol_0)
   Note: PROTEIN_ASSOCIATION:(C1R06.fsa_assembly.RAST.CDS.178 or C1R06.fsa_assembly.RAST.CDS.1119)

2015. 6 methyl 3 hydroxy octanoyl ACP hydro lyase (C1R06_Kbase.sbml_R_rxn05365_c0)
   6 methyl 3 hydroxy octanoyl ACP <-> H2O + 6 methyl trans oct 2 enoyl ACP  (cytosol_0)
   Note: PROTEIN_ASSOCIATION:C1R06.fsa_assembly.RAST.CDS.178

2016. propanoyl CoA NADP plus 2 oxidoreductase (C1R06_Kbase.sbml_R_rxn00668_c0)
   NADPH + Acrylyl CoA <-> NADP + Propionyl CoA  (cytosol_0)
   Note: PROTEIN_ASSOCIATION:(C1R06.fsa_assembly.RAST.CDS.858 or C1R06.fsa_assembly.RAST.CDS.2400)

2017. propanoyl CoA phosphate propanoyltransferase (C1R06_Kbase.sbml_R_rxn00670_c0)
   Phosphate + Propionyl CoA <-> CoA + Propionyl phosphate  (cytosol_0)
   Note: PROTEIN_ASSOCIATION:(C1R06.fsa_assembly.RAST.CDS.374 or C1R06.fsa_assembly.RAST.CDS.3922)

2018. 2 Methyl 3 oxopropanoate NAD plus oxidoreductase CoA propanoylating (C1R06_Kbase.sbml_R_rxn00671_c0)
   CoA + NAD + 3 Oxo 2 methylpropanoate <-> CO2 + NADH + Propionyl CoA  (cytosol_0)
   Note: PROTEIN_ASSOCIATION:C1R06.fsa_assembly.RAST.CDS.816

2019. 3 hydroxyacyl acyl carrier protein dehydratase n C12 1 (C1R06_Kbase.sbml_R_rxn07976_c0)
   R 3 hydroxy cis dodec 5 enoyl acyl carrier protein <-> H2O + trans 3 cis 5 dodecenoyl acyl carrier protein  (cytosol_0)
   Note: PROTEIN_ASSOCIATION:(C1R06.fsa_assembly.RAST.CDS.178 or C1R06.fsa_assembly.RAST.CDS.1119)

2020. ATP GDP phosphotransferase (C1R06_Kbase.sbml_R_rxn00237_c0)
   ATP + GDP <-> ADP + GTP  (cytosol_0)
   Note: PROTEIN_ASSOCIATION:C1R06.fsa_assembly.RAST.CDS.3613

2021. Adenosine 5 monophosphate phosphohydrolase (C1R06_Kbase.sbml_R_rxn00132_c0)
   H2O + AMP -> Phosphate + Adenosine  (cytosol_0)
   Note: PROTEIN_ASSOCIATION:(C1R06.fsa_assembly.RAST.CDS.2798 or C1R06.fsa_assembly.RAST.CDS.1108 or C1R06.fsa_assembly.RAST.CDS.3508)

2022. 3 hydroxyacyl acyl carrier protein dehydratase n C18 1 (C1R06_Kbase.sbml_R_rxn07980_c0)
   R 3 hydroxy cis vacc 11 enoyl acyl carrier protein <-> H2O + trans 3 cis 11 vacceoyl acyl carrier protein  (cytosol_0)
   Note: PROTEIN_ASSOCIATION:C1R06.fsa_assembly.RAST.CDS.178

2023. superoxide superoxide oxidoreductase (C1R06_Kbase.sbml_R_rxn00206_c0)
   O2 + H2O2 -> 2 H plus + 2 O2  (cytosol_0)
   Note: PROTEIN_ASSOCIATION:C1R06.fsa_assembly.RAST.CDS.3505

2024. 14 methyl 3 hydroxy hexa decanoyl ACP hydro lyase (C1R06_Kbase.sbml_R_rxn05381_c0)
   14 methyl 3 hydroxy hexa decanoyl ACP <-> H2O + 14 methyl trans hexa dec 2 enoyl ACP  (cytosol_0)
   Note: PROTEIN_ASSOCIATION:(C1R06.fsa_assembly.RAST.CDS.178 or C1R06.fsa_assembly.RAST.CDS.1119)

2025. GTP 7 8 8 9 dihydrolase (C1R06_Kbase.sbml_R_rxn00299_c0)
   H2O + GTP -> H plus + Formate + 7 8 Dihydroneopterin 3 triphosphate  (cytosol_0)
   Note: PROTEIN_ASSOCIATION:(C1R06.fsa_assembly.RAST.CDS.741 or C1R06.fsa_assembly.RAST.CDS.299)

2026. 2 Amino 4 hydroxy 6 erythro 1 2 3 trihydroxypropyl dihydropteridine triphosphate phosphohydrolase alkaline optimum (C1R06_Kbase.sbml_R_rxn03167_c0)
   3 H2O + 7 8 Dihydroneopterin 3 triphosphate -> 3 H plus + 3 Phosphate + Dihydroneopterin  (cytosol_0)
   Note: PROTEIN_ASSOCIATION:(C1R06.fsa_assembly.RAST.CDS.578 or C1R06.fsa_assembly.RAST.CDS.542 or C1R06.fsa_assembly.RAST.CDS.3256 or C1R06.fsa_assembly.RAST.CDS.3392)

2027. 2 amino 4 hydroxy 6 D erythro 1 2 3 trihydroxypropyl 7 8 dihydropteridine glycolaldehyde lyase (C1R06_Kbase.sbml_R_rxn02504_c0)
   Dihydroneopterin <-> Glycolaldehyde + 6 hydroxymethyl dihydropterin  (cytosol_0)
   Note: PROTEIN_ASSOCIATION:C1R06.fsa_assembly.RAST.CDS.1240

2028. ATP 2 amino 4 hydroxy 6 hydroxymethyl 7 8 dihydropteridine 6 pyrophosphotransferase (C1R06_Kbase.sbml_R_rxn02503_c0)
   ATP + 6 hydroxymethyl dihydropterin -> 2 Amino 4 hydroxy 6 hydroxymethyl 7 8 dihydropteridinediphosphate + H plus + AMP  (cytosol_0)
   Note: PROTEIN_ASSOCIATION:(C1R06.fsa_assembly.RAST.CDS.3202 or C1R06.fsa_assembly.RAST.CDS.1241)

2029. Choline sulfate sulfohydrolase (C1R06_Kbase.sbml_R_rxn00756_c0)
   H2O + Choline sulfate -> H plus + Sulfate + Choline  (cytosol_0)
   Note: PROTEIN_ASSOCIATION:C1R06.fsa_assembly.RAST.CDS.2084

2030. Sulfate adenyltransferase (C1R06_Kbase.sbml_R_rxn09240_c0)
   ATP + H2O + GTP + Sulfate -> PPi + H plus + Phosphate + GDP + APS  (cytosol_0)
   Note: PROTEIN_ASSOCIATION:((C1R06.fsa_assembly.RAST.CDS.1636 or C1R06.fsa_assembly.RAST.CDS.538) and (C1R06.fsa_assembly.RAST.CDS.537 or C1R06.fsa_assembly.RAST.CDS.1635))

2031. ATP adenylylsulfate 3 phosphotransferase (C1R06_Kbase.sbml_R_rxn00361_c0)
   ATP + APS -> H plus + ADP + 3 phosphoadenylylsulfate  (cytosol_0)
   Note: PROTEIN_ASSOCIATION:C1R06.fsa_assembly.RAST.CDS.538

2032. AMP sulfite acceptor oxidoreductase adenosine 5 phosphosulfate forming (C1R06_Kbase.sbml_R_rxn11934_c0)
   FADH2 + APS -> 2 H plus + AMP + FAD + Sulfite  (cytosol_0)
   Note: PROTEIN_ASSOCIATION:(C1R06.fsa_assembly.RAST.CDS.4121 and C1R06.fsa_assembly.RAST.CDS.4120)

2033. ATP sulfate adenylyltransferase (C1R06_Kbase.sbml_R_rxn00379_c0)
   ATP + Sulfate -> PPi + APS  (cytosol_0)
   Note: PROTEIN_ASSOCIATION:((C1R06.fsa_assembly.RAST.CDS.537 or C1R06.fsa_assembly.RAST.CDS.1635) or (C1R06.fsa_assembly.RAST.CDS.1636 or C1R06.fsa_assembly.RAST.CDS.538))

2034. 3 4 Dihydroxyphenylacetate oxygen 2 3 oxidoreductase decyclizing (C1R06_Kbase.sbml_R_rxn02366_c0)
   O2 + Homoprotocatechuate -> H plus + 5 Carboxymethyl 2 hydroxymuconic semialdehyde  (cytosol_0)
   Note: PROTEIN_ASSOCIATION:C1R06.fsa_assembly.RAST.CDS.2448

2035. 5 carboxymethyl 2 hydroxymuconic semialdehyde NAD plus oxidoreductase (C1R06_Kbase.sbml_R_rxn03055_c0)
   H2O + NAD + 5 Carboxymethyl 2 hydroxymuconic semialdehyde -> 2 H plus + NADH + 5 Carboxymethyl 2 hydroxymuconate  (cytosol_0)
   Note: PROTEIN_ASSOCIATION:C1R06.fsa_assembly.RAST.CDS.786

2036. 5 Carboxymethyl 2 hydroxymuconate delta2 delta4 2 oxo delta3 isomerase (C1R06_Kbase.sbml_R_rxn03040_c0)
   5 Carboxymethyl 2 hydroxymuconate <-> 5 Carboxy 2 oxohept 3 enedioate  (cytosol_0)
   Note: PROTEIN_ASSOCIATION:C1R06.fsa_assembly.RAST.CDS.785

2037. aldehyde dehydrogenase aminoacetaldehyde NAD (C1R06_Kbase.sbml_R_rxn05735_c0)
   H2O + NAD + Aminoacetaldehyde -> 2 H plus + Glycine + NADH  (cytosol_0)
   Note: PROTEIN_ASSOCIATION:(C1R06.fsa_assembly.RAST.CDS.3133 or C1R06.fsa_assembly.RAST.CDS.3074 or C1R06.fsa_assembly.RAST.CDS.229 or C1R06.fsa_assembly.RAST.CDS.1504 or C1R06.fsa_assembly.RAST.CDS.2922 or C1R06.fsa_assembly.RAST.CDS.2357 or C1R06.fsa_assembly.RAST.CDS.1530 or C1R06.fsa_assembly.RAST.CDS.2120 or C1R06.fsa_assembly.RAST.CDS.1702)

2038. ATP 4 amino 5 hydroxymethyl 2 methylpyrimidine 5 phosphotransferase (C1R06_Kbase.sbml_R_rxn02484_c0)
   ATP + Toxopyrimidine -> H plus + ADP + 4 Amino 5 phosphomethyl 2 methylpyrimidine  (cytosol_0)
   Note: PROTEIN_ASSOCIATION:C1R06.fsa_assembly.RAST.CDS.3401

2039. R04175 (C1R06_Kbase.sbml_R_rxn02916_c0)
   2 Oxo 6 aminocaproate -> H plus + H2O + delta1 Piperideine 2 carboxylate  (cytosol_0)
   Note: PROTEIN_ASSOCIATION:Unknown

2040. Cytidine 5 monophosphate phosphohydrolase (C1R06_Kbase.sbml_R_rxn00363_c0)
   CMP + H2O -> Phosphate + Cytidine  (cytosol_0)
   Note: PROTEIN_ASSOCIATION:(C1R06.fsa_assembly.RAST.CDS.2798 or C1R06.fsa_assembly.RAST.CDS.1108 or (C1R06.fsa_assembly.RAST.CDS.1108 or C1R06.fsa_assembly.RAST.CDS.3512))

2041. RXN0 6979c (C1R06_Kbase.sbml_R_rxn12643_c0)
   H2O + Ala Leu -> L Alanine + L Leucine  (cytosol_0)
   Note: PROTEIN_ASSOCIATION:(C1R06.fsa_assembly.RAST.CDS.1130 or C1R06.fsa_assembly.RAST.CDS.3662 or (C1R06.fsa_assembly.RAST.CDS.3952 or C1R06.fsa_assembly.RAST.CDS.3770) or C1R06.fsa_assembly.RAST.CDS.2761)

2042. ATP L homoserine O phosphotransferase (C1R06_Kbase.sbml_R_rxn01300_c0)
   ATP + L Homoserine -> H plus + ADP + O Phospho L homoserine  (cytosol_0)
   Note: PROTEIN_ASSOCIATION:(C1R06.fsa_assembly.RAST.CDS.2213 or C1R06.fsa_assembly.RAST.CDS.4150 or C1R06.fsa_assembly.RAST.CDS.2696)

2043. O phospho L homoserine phosphate lyase adding waterL threonine forming (C1R06_Kbase.sbml_R_rxn01069_c0)
   H2O + O Phospho L homoserine -> Phosphate + L Threonine  (cytosol_0)
   Note: PROTEIN_ASSOCIATION:C1R06.fsa_assembly.RAST.CDS.35

2044. D Galactonate hydro lyase (C1R06_Kbase.sbml_R_rxn02173_c0)
   D Galactonate -> H2O + 2 Dehydro 3 deoxy D galactonate  (cytosol_0)
   Note: PROTEIN_ASSOCIATION:C1R06.fsa_assembly.RAST.CDS.3469

2045. R04336 (C1R06_Kbase.sbml_R_rxn03012_c0)
   L 2 Amino 6 oxopimelate -> H plus + H2O + tetrahydrodipicolinate  (cytosol_0)
   Note: PROTEIN_ASSOCIATION:Unknown

2046. 1D myo Inositol 3 phosphate phosphohydrolase (C1R06_Kbase.sbml_R_rxn00883_c0)
   H2O + Inositol 3 phosphate -> Phosphate + L Inositol  (cytosol_0)
   Note: PROTEIN_ASSOCIATION:C1R06.fsa_assembly.RAST.CDS.3624

2047. 15 methyl 3 hydroxy hexa decanoyl ACP hydro lyase (C1R06_Kbase.sbml_R_rxn05406_c0)
   15 methyl 3 hydroxy hexa decanoyl ACP <-> H2O + 15 methyl trans hexa dec 2 enoyl ACP  (cytosol_0)
   Note: PROTEIN_ASSOCIATION:(C1R06.fsa_assembly.RAST.CDS.178 or C1R06.fsa_assembly.RAST.CDS.1119)

2048. FACOAL170anteiso (C1R06_Kbase.sbml_R_rxn05251_c0)
   ATP + CoA + fa12 -> PPi + AMP + fa12coa  (cytosol_0)
   Note: PROTEIN_ASSOCIATION:(C1R06.fsa_assembly.RAST.CDS.252 or C1R06.fsa_assembly.RAST.CDS.238 or C1R06.fsa_assembly.RAST.CDS.338 or C1R06.fsa_assembly.RAST.CDS.108 or C1R06.fsa_assembly.RAST.CDS.2556)

2049. P1 P4 bis5 adenosyl tetraphosphate nucleotidebisphosphohydrolase (C1R06_Kbase.sbml_R_rxn00095_c0)
   H2O + AppppA -> 2 ADP  (cytosol_0)
   Note: PROTEIN_ASSOCIATION:C1R06.fsa_assembly.RAST.CDS.1247

2050. 3 hydroxyacyl acyl carrier protein dehydratase n C16 1 (C1R06_Kbase.sbml_R_rxn07978_c0)
   R 3 hydroxy cis palm 9 eoyl acyl carrier protein <-> H2O + trans 3 cis 9 palmitoleoyl acyl carrier protein  (cytosol_0)
   Note: PROTEIN_ASSOCIATION:C1R06.fsa_assembly.RAST.CDS.178

2051. polyphosphate kinase (C1R06_Kbase.sbml_R_rxn09176_c0)
   ATP + Phosphate <-> PPi + ADP  (cytosol_0)
   Note: PROTEIN_ASSOCIATION:C1R06.fsa_assembly.RAST.CDS.930

2052. hydrogen peroxide hydrogen peroxide oxidoreductase (C1R06_Kbase.sbml_R_rxn00006_c0)
   2 H2O + O2 -> 2 H2O2  (cytosol_0)
   Note: PROTEIN_ASSOCIATION:C1R06.fsa_assembly.RAST.CDS.345

2053. Imidazole acetaldehyde NAD plus oxidoreductase (C1R06_Kbase.sbml_R_rxn02853_c0)
   H2O + NAD + Imidazole acetaldehyde -> 2 H plus + NADH + 4 Imidazoleacetate  (cytosol_0)
   Note: PROTEIN_ASSOCIATION:(C1R06.fsa_assembly.RAST.CDS.3074 or C1R06.fsa_assembly.RAST.CDS.3133 or C1R06.fsa_assembly.RAST.CDS.229 or C1R06.fsa_assembly.RAST.CDS.1702 or C1R06.fsa_assembly.RAST.CDS.1530 or C1R06.fsa_assembly.RAST.CDS.2120 or C1R06.fsa_assembly.RAST.CDS.1504 or C1R06.fsa_assembly.RAST.CDS.2922 or C1R06.fsa_assembly.RAST.CDS.2357)

2054. Phenylacetate CoA ligase (C1R06_Kbase.sbml_R_rxn01842_c0)
   ATP + CoA + PACT -> PPi + 2 H plus + AMP + Phenylacetyl CoA  (cytosol_0)
   Note: PROTEIN_ASSOCIATION:C1R06.fsa_assembly.RAST.CDS.1541

2055. GDP phosphohydrolase (C1R06_Kbase.sbml_R_rxn00236_c0)
   H2O + GDP -> 2 H plus + Phosphate + GMP  (cytosol_0)
   Note: PROTEIN_ASSOCIATION:C1R06.fsa_assembly.RAST.CDS.1377

2056. isohexadecanoyl Diacylglycerol kinase (C1R06_Kbase.sbml_R_rxn10258_c0)
   ATP + 1 2 Diisohexadecanoyl sn glycerol -> ADP + 1 2 diisohexadecanoyl sn glycerol 3 phosphate  (cytosol_0)
   Note: PROTEIN_ASSOCIATION:(C1R06.fsa_assembly.RAST.CDS.2280 or C1R06.fsa_assembly.RAST.CDS.3298)

2057. Lysophospholipase L2 2 acylglycerophosphoglycerol n C14 1 (C1R06_Kbase.sbml_R_rxn08847_c0)
   H2O + 2 Acyl sn glycero 3 phosphoglycerol tetradec 7 enoyl -> H plus + tetradecenoate + Glycerophosphoglycerol  (cytosol_0)
   Note: PROTEIN_ASSOCIATION:C1R06.fsa_assembly.RAST.CDS.1981

2058. diacylglycerol kinase n C18 0 (C1R06_Kbase.sbml_R_rxn08299_c0)
   ATP + 1 2 Diacyl sn glycerol dioctadecanoyl -> ADP + 1 2 dioctadecanoyl sn glycerol 3 phosphate  (cytosol_0)
   Note: PROTEIN_ASSOCIATION:(C1R06.fsa_assembly.RAST.CDS.2280 or C1R06.fsa_assembly.RAST.CDS.3298)

2059. Carbon dioxide ammonia ligase ADP forming carbamate phosphorylating (C1R06_Kbase.sbml_R_rxn00113_c0)
   2 ATP + H2O + CO2 + NH3 -> 3 H plus + 2 ADP + Phosphate + Carbamoylphosphate  (cytosol_0)
   Note: PROTEIN_ASSOCIATION:C1R06.fsa_assembly.RAST.CDS.1112

2060. 5 carboxyamino 1 5 phospho D ribosylimidazole carboxymutase (C1R06_Kbase.sbml_R_rxn05115_c0)
   5 phosphoribosyl 5 carboxyaminoimidazole <-> 5 Phosphoribosyl 4 carboxy 5 aminoimidazole  (cytosol_0)
   Note: PROTEIN_ASSOCIATION:C1R06.fsa_assembly.RAST.CDS.2501

2061. ATP IDP phosphotransferase (C1R06_Kbase.sbml_R_rxn00515_c0)
   ATP + IDP <-> ADP + ITP  (cytosol_0)
   Note: PROTEIN_ASSOCIATION:C1R06.fsa_assembly.RAST.CDS.3613

2062. Inosine 5 triphosphate pyrophosphohydrolase (C1R06_Kbase.sbml_R_rxn00514_c0)
   H2O + ITP -> PPi + 2 H plus + IMP  (cytosol_0)
   Note: PROTEIN_ASSOCIATION:C1R06.fsa_assembly.RAST.CDS.1933

2063. Inosine 5 monophosphate phosphohydrolase (C1R06_Kbase.sbml_R_rxn00831_c0)
   IMP + H2O -> Phosphate + Inosine  (cytosol_0)
   Note: PROTEIN_ASSOCIATION:(C1R06.fsa_assembly.RAST.CDS.2798 or C1R06.fsa_assembly.RAST.CDS.1108 or (C1R06.fsa_assembly.RAST.CDS.3512 or C1R06.fsa_assembly.RAST.CDS.1108))

2064. 2 3 Dihydroxy 3 methylpentanoate hydro lyase (C1R06_Kbase.sbml_R_rxn03437_c0)
   2 3 Dihydroxy 3 methylvalerate -> H2O + 3MOP  (cytosol_0)
   Note: PROTEIN_ASSOCIATION:C1R06.fsa_assembly.RAST.CDS.994

2065. 1D myo Inositol 4 phosphate phosphohydrolase (C1R06_Kbase.sbml_R_rxn00882_c0)
   H2O + Inositol 4 phosphate -> Phosphate + L Inositol  (cytosol_0)
   Note: PROTEIN_ASSOCIATION:C1R06.fsa_assembly.RAST.CDS.3624

2066. S 3 Hydroxyisobutyryl CoA hydro lyase (C1R06_Kbase.sbml_R_rxn02949_c0)
   H2O + Methacrylyl CoA <-> S 3 Hydroxyisobutyryl CoA  (cytosol_0)
   Note: PROTEIN_ASSOCIATION:(C1R06.fsa_assembly.RAST.CDS.309 or C1R06.fsa_assembly.RAST.CDS.3057 or C1R06.fsa_assembly.RAST.CDS.2971 or C1R06.fsa_assembly.RAST.CDS.246 or C1R06.fsa_assembly.RAST.CDS.104 or C1R06.fsa_assembly.RAST.CDS.516 or C1R06.fsa_assembly.RAST.CDS.307 or C1R06.fsa_assembly.RAST.CDS.244 or C1R06.fsa_assembly.RAST.CDS.339 or C1R06.fsa_assembly.RAST.CDS.106)

2067. S 3 Hydroxyisobutyryl CoA hydrolase (C1R06_Kbase.sbml_R_rxn03433_c0)
   H2O + S 3 Hydroxyisobutyryl CoA -> H plus + CoA + 3 Hydroxyisobutyrate  (cytosol_0)
   Note: PROTEIN_ASSOCIATION:C1R06.fsa_assembly.RAST.CDS.813

2068. ADP ribose ribophosphohydrolase (C1R06_Kbase.sbml_R_rxn00775_c0)
   H2O + ADPribose -> 2 H plus + AMP + ribose 5 phosphate  (cytosol_0)
   Note: PROTEIN_ASSOCIATION:(C1R06.fsa_assembly.RAST.CDS.3955 or C1R06.fsa_assembly.RAST.CDS.3545)

2069. 2 5 dioxopentanoate NADP plus 5 oxidoreductase (C1R06_Kbase.sbml_R_rxn00196_c0)
   H2O + NADP + 2 5 Dioxopentanoate -> 2 H plus + NADPH + 2 Oxoglutarate  (cytosol_0)
   Note: PROTEIN_ASSOCIATION:C1R06.fsa_assembly.RAST.CDS.319

2070. 2S 3S 3 Hydroxy 2 methylbutanoyl CoA hydro liase (C1R06_Kbase.sbml_R_rxn02934_c0)
   2 methyl 3 hydroxy butyryl CoA <-> H2O + Tiglyl CoA  (cytosol_0)
   Note: PROTEIN_ASSOCIATION:(C1R06.fsa_assembly.RAST.CDS.244 or C1R06.fsa_assembly.RAST.CDS.339 or C1R06.fsa_assembly.RAST.CDS.106 or C1R06.fsa_assembly.RAST.CDS.307 or C1R06.fsa_assembly.RAST.CDS.104 or C1R06.fsa_assembly.RAST.CDS.516 or C1R06.fsa_assembly.RAST.CDS.2971 or C1R06.fsa_assembly.RAST.CDS.246 or C1R06.fsa_assembly.RAST.CDS.309 or C1R06.fsa_assembly.RAST.CDS.3057)

2071. Branched chain acyl CoA dehydrogenase (C1R06_Kbase.sbml_R_rxn02270_c0)
   FADH2 + Tiglyl CoA -> H plus + FAD + 2 Methylbutyryl CoA  (cytosol_0)
   Note: PROTEIN_ASSOCIATION:C1R06.fsa_assembly.RAST.CDS.815

2072. ATP ribose 1 5 bisphosphate phosphotransferase (C1R06_Kbase.sbml_R_rxn04651_c0)
   ATP + Ribose 1 5 bisphosphate -> H plus + ADP + PRPP  (cytosol_0)
   Note: PROTEIN_ASSOCIATION:C1R06.fsa_assembly.RAST.CDS.3250

2073. 13 methyl 3 hydroxy tetra decanoyl ACP hydro lyase (C1R06_Kbase.sbml_R_rxn05402_c0)
   13 methyl 3 hydroxy tetra decanoyl ACP <-> H2O + 13 methyl trans tetra dec 2 enoyl ACP  (cytosol_0)
   Note: PROTEIN_ASSOCIATION:C1R06.fsa_assembly.RAST.CDS.178

2074. O phospho L serine phosphohydrolase (C1R06_Kbase.sbml_R_rxn00420_c0)
   H2O + phosphoserine -> Phosphate + L Serine  (cytosol_0)
   Note: PROTEIN_ASSOCIATION:(C1R06.fsa_assembly.RAST.CDS.2696 or C1R06.fsa_assembly.RAST.CDS.3540 or C1R06.fsa_assembly.RAST.CDS.137 or C1R06.fsa_assembly.RAST.CDS.3799)